Limosilactobacillus reuteri KUB-AC5 GSMM (r-kasidit/synbio-tutorial), a genome-scale metabolic model of Limosilactobacillus reuteri: subsystems with one or two reactions

Phenylalanine metabolism
1. aryl-alcohol dehydrogenase, EC 1.1.1.90, 1.1.1.1
   H+ + NADH + Phenylacetaldehyde <-> NAD+ + Phenylethyl alcohol  (cytosol)
   Genes: AC5u0009GL001122 or AC5u0009GL002010
2. aspartate transaminase, EC 2.6.1.42, 2.6.1.5, 2.6.1.57, 2.6.1.58, 2.6.1.9, 2.6.1.1
   2-Oxoglutarate + L-Phenylalanine <-> L-Glutamate + Phenylpyruvate  (cytosol)
   Genes: AC5u0009GL000055 or AC5u0009GL000419 or AC5u0009GL000780 or AC5u0009GL001361 or AC5u0009GL001591 or AC5u0009GL001902

Tyrosine metabolism
1. aspartate transaminase, EC 2.6.1.1, 2.6.1.5, 2.6.1.57, 2.6.1.9
   2-Oxoglutarate + L-Tyrosine <-> 3-(4-Hydroxyphenyl)pyruvate + L-Glutamate  (cytosol)
   Genes: AC5u0009GL000055 or AC5u0009GL000419 or AC5u0009GL000780 or AC5u0009GL001361 or AC5u0009GL001591 or AC5u0009GL001902

Valine, leucine and isoleucine biosynthesis
1. 2-aceto-2-hydroxybutanoate synthase, EC 2.2.1.6
   2-Oxobutanoate + H+ + Pyruvate -> (S)-2-Aceto-2-hydroxybutanoate + CO2  (cytosol)
   Genes: AC5u0009GL000907

Glyoxylate and dicarboxylate metabolism
1. phosphoglycolate phosphatase, EC 3.1.3.18
   2-Phosphoglycolate + H2O -> Glycolate + Phosphate  (cytosol)
   Genes: AC5u0009GL002089
2. oxalyl-CoA decarboxylase, EC 4.1.1.8
   Oxalyl-CoA <-> CO2 + Formyl-CoA  (cytosol)
   Genes: AC5u0009GL000698 or AC5u0009GL000699

Glutathione metabolism
1. glutathione synthase, EC 6.3.2.3
   ATP + gamma-L-Glutamyl-L-cysteine + Glycine -> ADP + Reduced glutathione + H+ + Phosphate  (cytosol)
   Genes: AC5u0009GL000401
2. glutathione-disulfide reductase, EC 1.8.1.7
   2 Reduced glutathione + NADP+ <-> H+ + NADPH + Oxidized glutathione  (cytosol)
   Genes: AC5u0009GL000277

Glutamine and glutamate metabolism
1. glutamate racemase, EC 5.1.1.3
   D-Glutamate <-> L-Glutamate  (cytosol)
   Genes: AC5u0009GL000643 or AC5u0009GL002153

Inositol phosphate metabolism
1. myo-inositol 1-phosphatase, EC 3.1.3.25
   H2O + 1D-myo-Inositol 1-phosphate -> myo-Inositol + Phosphate  (cytosol)
   Genes: AC5u0009GL001052 or AC5u0009GL001955 or AC5u0009GL001379
2. Glycerophosphodiester phosphodiesterase (Glycerophosphoinositol), EC 3.1.4.44
   sn-Glycero-3-phospho-1-inositol + H2O -> sn-Glycerol 3-phosphate + H+ + myo-Inositol  (cytosol)
   Genes: AC5u0009GL000398

Vitamin B6 metabolism
1. pyridoxal kinase (Pyridoxamine), EC 2.7.1.35
   ATP + Pyridoxamine -> ADP + H+ + Pyridoxamine 5'-phosphate  (cytosol)
   Genes: AC5u0009GL000270 or AC5u0009GL000843 or AC5u0009GL001072

pyruvate metabolism
1. acylphosphatase, EC 3.6.1.7
   Acetyl phosphate + H2O -> Acetate + H+ + Phosphate  (cytosol)
   Genes: AC5u0009GL000078

Benzoate degradation
1. 4-carboxymuconolactone decarboxylase, EC 4.1.1.44
   2-Carboxy-2,5-dihydro-5-oxofuran-2-acetate -> CO2 + H+ + 5-Oxo-4,5-dihydrofuran-2-acetate  (cytosol)
   Genes: AC5u0009GL000883
2. 4-oxalocrotonate tautomerase, EC 5.3.2.6
   2-Hydroxymuconate <-> gamma-Oxalocrotonate  (cytosol)
   Genes: AC5u0009GL001477

Histidine metabolism
1. histidine decarboxylase, EC 4.1.1.22
   H+ + L-Histidine -> CO2 + Histamine  (cytosol)
2. histidinol-phosphatase (PHP family), EC 3.1.3.15
   H2O + L-Histidinol phosphate <-> Phosphate + L-Histidinol  (cytosol)
   Genes: AC5u0009GL000423

Biotin metabolism
1. Biotin-(acetyl-CoA carboxylase) ligase, EC 6.3.4.15
   ATP + Biotin <-> Diphosphate + Biotinyl-5'-AMP  (cytosol)
   Genes: AC5u0009GL001601
2. Biotin-(acetyl-CoA carboxylase) ligase, EC 6.3.4.15
   Apo- + Biotinyl-5'-AMP <-> AMP + Holo-  (cytosol)
   Genes: AC5u0009GL001601

beta-Alanine metabolism
1. glutamate decarboxylase, EC 4.1.1.15
   L-Aspartate <-> CO2 + beta-Alanine  (cytosol)
   Genes: AC5u0009GL000688 or AC5u0009GL000689
2. 4-aminobutyrate aminotransferase / Ornithine transaminase, EC 2.6.1.19, 2.6.1.55
   2-Oxoglutarate + beta-Alanine <-> L-Glutamate + 3-Oxopropanoate  (cytosol)
   Genes: AC5u0009GL000606

Lipoic acid metabolism
1. Glucose ribitol teichoic acid ligase
   25 UDPglucose + teichoic_acid_containing_ribitol_P -> 25 H+ + 25 UDP + ribitol_teichoic_acid__n25__with_glucose_substitutions  (cytosol)
   Genes: AC5u0009GL001162 or AC5u0009GL001162 or AC5u0009GL001162
2. Lipoate-ATP adenylate transferase, EC 6.3.1.20, 2.7.7.63
   ATP + Lipoate -> Diphosphate + Lipoyl-AMP  (cytosol)
   Genes: AC5u0009GL001200

Arginine and proline metabolism
1. Pyrroline-5-carboxylate reductase, EC 1.5.1.2
   1-Pyrroline-5-carboxylate + 2 H+ + NADPH -> NADP+ + L-Proline  (cytosol)
   Genes: AC5u0009GL000776

Energy metabolism
1. Polyphosphate kinase
   ATP + Phosphate -> ADP + Diphosphate  (cytosol)
   Genes: AC5u0009GL000770

Aminobenzoate degradation
1. Pyridoxal 5-phosphate phosphatase, EC 3.1.3.74
   H2O + Pyridoxal 5'-phosphate -> Phosphate + Pyridoxal  (cytosol)
   Genes: AC5u0009GL000581 or AC5u0009GL000581 or AC5u0009GL001752 or AC5u0009GL000621 or AC5u0009GL002175
2. Ribose 5-phosphate phosphatase
   H2O + alpha-D-Ribose 5-phosphate -> Phosphate + D-Ribose  (cytosol)
   Genes: AC5u0009GL002089 or AC5u0009GL002089 or AC5u0009GL000639 or AC5u0009GL002157 or AC5u0009GL000621 or AC5u0009GL002175 or AC5u0009GL000581

biomass
1. AC5 specific Biomass reaction
   0.4717 capsular polysaccharide linkage unit, LRE specific + 0.1211 peptidoglycan with D-lac as C-terminal residue to form pentadepsipeptide + 49.7 ATP + 0.0002 CoA + 1e-05 Reduced glutathione + 49.7 H2O + 0.0002 NAD+ + 1e-05 Pyridoxal 5'-phosphate + 0.0002 Riboflavin + 0.0002 5,6,7,8-Tetrahydrofolate + 0.0002 Undecaprenyl diphosphate + 0.0002 Pseudo Coenzyme B12 (Co-alpha-[alpha-(adenin-7-yl)]-Co-beta-adenosylcobamide) + 1e-05 Biotin + 1e-05 Thiamine diphosphate + 0.0154 Lipoteichoic acid specific for L.reuteri + 0.0054 Lipids specific for L.reuteri + 0.0625 DNA, AC5 specific + 2.8925 Protein, AC5 specific + 0.2861 RNA, AC5 specific -> 49.7 ADP + 49.7 H+ + 49.7 Phosphate + Biomass, AC5 specific  (cytosol)